Purine catabolism in Escherichia coli KTE93
Subsystem of AGORA2 Escherichia coli KTE93, a genome-scale metabolic model of Escherichia coli KTE93, version 2.01. It holds 17 reactions and 28 genes.

1. 5aizc decarboxylase (5AIZCDC), EC 4.1.1.21
   5-amino-1-(5-phospho-D-ribosyl)imidazole-4-carboxylate + H+ → 5-amino-1-(5-phospho-D-ribosyl)imidazole + CO2  (cytosol)
   Genes: (A1WE_RS20060 and A1WE_RS20055) or A1WE_RS20060 or A1WE_RS20055

2. 5-Hydroxyisourate amidohydrolase (5HISAH)
   5-Hydroxyisourate + H2O ⇌ 5-Hydroxy-2-oxo-4-ureido-2,5-dihydro-1H-imidazole-5-carboxylate + H+  (cytosol)
   Genes: A1WE_RS19330 or WP_000126540.1

3. Adenosine Deaminase (ADA), EC 3.5.4.4
   Adenosine + H2O + H+ → Inosine + Ammonium  (cytosol)
   Genes: A1WE_RS14355 or WP_000567504.1

4. Purine-Nucleoside Phosphorylase (Inosine) (PUNP5), EC 2.4.2.1, 2.4.2.15
   Inosine + phosphate ⇌ Hypoxanthine + alpha-D-Ribose 1-phosphate  (cytosol)
   Genes: A1WE_RS22565 or A1WE_RS10230 or (WP_000224879.1 or WP_000283878.1)

5. Purine-Nucleoside Phosphorylase (Deoxyinosine) (PUNP6), EC 2.4.2.1, 2.4.2.4
   Deoxyinosine + phosphate ⇌ 2-Deoxy-D-ribose 1-phosphate + Hypoxanthine  (cytosol)
   Genes: A1WE_RS22565 or A1WE_RS10230 or (WP_000224879.1 or WP_000283878.1)

6. Purine-Nucleoside Phosphorylase (Deoxyadenosine) (PUNP2), EC 2.4.2.1
   2-deoxyadenosine + phosphate ⇌ 2-Deoxy-D-ribose 1-phosphate + Adenine  (cytosol)
   Genes: A1WE_RS22565 or A1WE_RS10230 or (WP_000283878.1 or WP_000224879.1)

7. Purine-Nucleoside Phosphorylase (Deoxyguanosine) (PUNP4), EC 2.4.2.1, 2.4.2.4
   Deoxyguanosine + phosphate ⇌ 2-Deoxy-D-ribose 1-phosphate + Guanine  (cytosol)
   Genes: A1WE_RS22565 or A1WE_RS10230 or (WP_000283878.1 or WP_000224879.1)

8. Guanine Deaminase (GUAD), EC 3.5.4.3
   Guanine + H2O + H+ → Ammonium + Xanthine  (cytosol)
   Genes: (WP_000012245.1 or A1WE_RS07870) or (WP_000567504.1 or A1WE_RS14355)

9. Xanthine phosphoribosyltransferase, reversible (XPPTr), EC 2.4.2.22, 2.4.2.8
   Diphosphate + Xanthosine 5-phosphate ⇌ 5-Phospho-alpha-D-ribose 1-diphosphate + Xanthine  (cytosol)
   Genes: A1WE_RS21845 or A1WE_RS21180 or WP_001291991.1

10. Xanthine:NAD+ Oxidoreductase (r0502), EC 1.17.1.4
   H2O + NAD+ + Xanthine → H+ + NADH + Urate  (cytosol)
   Genes: A1WE_RS07955 and A1WE_RS07950 and A1WE_RS07945

11. Purine-Nucleoside Phosphorylase (Guanosine) (PUNP3), EC 2.4.2.1, 2.4.2.15
   Guanosine + phosphate ⇌ Guanine + alpha-D-Ribose 1-phosphate  (cytosol)
   Genes: A1WE_RS22565 or A1WE_RS10230 or (WP_000224879.1 or WP_000283878.1)

12. Purine nucleoside:orthophosphate ribosyltransferase (PNSDOPRT)
   Nebularine + phosphate ⇌ Purine + alpha-D-Ribose 1-phosphate  (cytosol)
   Genes: WP_000224879.1 or WP_000283878.1

13. adenosine hydrolase (ADNUC), EC 3.2.2.8
   Adenosine + H2O → Adenine + D-ribose  (cytosol)
   Genes: A1WE_RS11340 or A1WE_RS22335

14. allantoinase (ALLTN), EC 3.5.2.5
   Allantoin + H2O → allantoate + H+  (cytosol)
   Genes: A1WE_RS20110

15. 5-Nucleotidase (IMP) (NTD11), EC 3.1.3.5, 3.1.3.99
   H2O + IMP → Inosine + phosphate  (cytosol)
   Genes: A1WE_RS01995 or A1WE_RS01990 or A1WE_RS01980 or A1WE_RS20255

16. ureidoglycolate dehydrogenase (URDGLYCD), EC 1.1.1.154
   NAD+ + (-)-Ureidoglycolate → H+ + NADH + Oxalureate  (cytosol)
   Genes: (WP_000214539.1 or A1WE_RS20085 or WP_000703882.1) or (WP_000214539.1 or WP_000703882.1 or A1WE_RS20085)

17. (S)-urdglyc[c]:nad[c]P+ oxidoreductase (URDGLYCR), EC 1.1.1.154
   NADP+ + (-)-Ureidoglycolate ⇌ H+ + NADPH + Oxalureate  (cytosol)
   Genes: (WP_000703882.1 or A1WE_RS20085 or WP_000214539.1) or (A1WE_RS20085 or WP_000703882.1 or WP_000214539.1)

Genes: A1WE_RS20060, A1WE_RS20055, A1WE_RS19330, WP_000126540.1, A1WE_RS14355, WP_000567504.1, A1WE_RS11340, A1WE_RS22335, A1WE_RS20110, WP_000012245.1, A1WE_RS07870, A1WE_RS01995, A1WE_RS01990, A1WE_RS01980, A1WE_RS20255, WP_000224879.1, WP_000283878.1, A1WE_RS22565, A1WE_RS10230, WP_000214539.1, A1WE_RS20085, WP_000703882.1, A1WE_RS21845, A1WE_RS21180, WP_001291991.1, A1WE_RS07955, A1WE_RS07950, A1WE_RS07945